Transport in [Eubacterium] sp. CAG:274 (metagenomic species pangenome msp_0431)
Subsystem of Gut microbiome atlas model msp_0431, a genome-scale metabolic model of [Eubacterium] sp. CAG:274 (metagenomic species pangenome msp_0431). It holds 164 reactions.
The model file names no subsystems; reactions are grouped by the subsystem or pathway that their identifiers have in BiGG, VMH, KEGG or MetaCyc, so a group may be only a fragment of its pathway.

1. t_Cl
   Cl- [boundary] <-> Cl- [cytosol]

2. t_Sulfate
   Sulfate [boundary] <-> Sulfate [cytosol]

3. t_Cu2+
   Cu2+ [boundary] <-> Cu2+ [cytosol]

4. t_Mg
   Mg [boundary] <-> Mg [cytosol]

5. t_Ca2+
   Ca2+ [boundary] <-> Ca2+ [cytosol]

6. t_NH3
   NH3 [boundary] <-> NH3 [cytosol]

7. t_H2O
   H2O [boundary] <-> H2O [cytosol]

8. t_Biomass
   Biomass [boundary] <-> Biomass [cytosol]

9. t_D-Lactate
   D-Lactate [boundary] <-> D-Lactate [cytosol]

10. t_Ethanol
   Ethanol [boundary] <-> Ethanol [cytosol]

11. t_Formate
   Formate [boundary] <-> Formate [cytosol]

12. t_H2
   H2 [boundary] <-> H2 [cytosol]

13. t_L-Lactate
   L-Lactate [boundary] <-> L-Lactate [cytosol]

14. t_Nitrite
   Nitrite [boundary] <-> Nitrite [cytosol]

15. t_Phosphate
   Phosphate [boundary] <-> Phosphate [cytosol]

16. t_Propionate
   Propionate [boundary] <-> Propionate [cytosol]

17. t_O2
   O2 [boundary] <-> O2 [cytosol]

18. t_D-Glucose
   D-Glucose [boundary] <-> D-Glucose [cytosol]

19. t_CO2
   CO2 [boundary] <-> CO2 [cytosol]

20. t_Acetate
   Acetate [boundary] <-> Acetate [cytosol]

21. t_Succinate
   Succinate [boundary] <-> Succinate [cytosol]

22. t_(S,S)-2,3-Butanediol
   (S,S)-2,3-Butanediol [boundary] <-> (S,S)-2,3-Butanediol [cytosol]

23. t_H2S
   H2S [boundary] <-> H2S [cytosol]

24. t_Fe2
   Fe2+ [boundary] <-> Fe2+ [cytosol]

25. t_fe3
   fe3 [boundary] <-> fe3 [cytosol]

26. t_Acetaldehyde
   Acetaldehyde [boundary] <-> Acetaldehyde [cytosol]

27. t_Adenosine
   Adenosine [boundary] <-> Adenosine [cytosol]

28. t_AMP
   AMP [boundary] <-> AMP [cytosol]

29. t_Amylotriose
   Amylotriose [boundary] <-> Amylotriose [cytosol]

30. t_BIOT
   BIOT [boundary] <-> BIOT [cytosol]

31. t_Choline
   Choline [boundary] <-> Choline [cytosol]

32. t_Cytidine
   Cytidine [boundary] <-> Cytidine [cytosol]

33. t_Cytosine
   Cytosine [boundary] <-> Cytosine [cytosol]

34. t_DAlanine
   D-Alanine [boundary] <-> D-Alanine [cytosol]

35. t_Deoxyadenosine
   Deoxyadenosine [boundary] <-> Deoxyadenosine [cytosol]

36. t_Deoxycytidine
   Deoxycytidine [boundary] <-> Deoxycytidine [cytosol]

37. t_Deoxyguanosine
   Deoxyguanosine [boundary] <-> Deoxyguanosine [cytosol]

38. t_Deoxyinosine
   Deoxyinosine [boundary] <-> Deoxyinosine [cytosol]

39. t_Deoxyuridine
   Deoxyuridine [boundary] <-> Deoxyuridine [cytosol]

40. t_DRibose
   D-Ribose [boundary] <-> D-Ribose [cytosol]

41. t_Glycerol
   Glycerol [boundary] <-> Glycerol [cytosol]

42. t_GSH
   GSH [boundary] <-> GSH [cytosol]

43. t_Guanine
   Guanine [boundary] <-> Guanine [cytosol]

44. t_H2S2O3
   H2S2O3 [boundary] <-> H2S2O3 [cytosol]

45. t_Heme
   Heme [boundary] <-> Heme [cytosol]

46. t_Homocysteine
   Homocysteine [boundary] <-> Homocysteine [cytosol]

47. t_HYXN
   HYXN [boundary] <-> HYXN [cytosol]

48. t_Inosine
   Inosine [boundary] <-> Inosine [cytosol]

49. t_LACT
   LACT [boundary] <-> LACT [cytosol]

50. t_LAlanine
   L-Alanine [boundary] <-> L-Alanine [cytosol]

51. t_LArabinose
   L-Arabinose [boundary] <-> L-Arabinose [cytosol]

52. t_LArginine
   L-Arginine [boundary] <-> L-Arginine [cytosol]

53. t_LAsparagine
   L-Asparagine [boundary] <-> L-Asparagine [cytosol]

54. t_LAspartate
   L-Aspartate [boundary] <-> L-Aspartate [cytosol]

55. t_LCysteine
   L-Cysteine [boundary] <-> L-Cysteine [cytosol]

56. t_LGlutamate
   L-Glutamate [boundary] <-> L-Glutamate [cytosol]

57. t_LGlutamine
   L-Glutamine [boundary] <-> L-Glutamine [cytosol]

58. t_LHistidine
   L-Histidine [boundary] <-> L-Histidine [cytosol]

59. t_LInositol
   L-Inositol [boundary] <-> L-Inositol [cytosol]

60. t_LIsoleucine
   L-Isoleucine [boundary] <-> L-Isoleucine [cytosol]

61. t_LLeucine
   L-Leucine [boundary] <-> L-Leucine [cytosol]

62. t_LLysine
   L-Lysine [boundary] <-> L-Lysine [cytosol]

63. t_LMethionine
   L-Methionine [boundary] <-> L-Methionine [cytosol]

64. t_LPhenylalanine
   L-Phenylalanine [boundary] <-> L-Phenylalanine [cytosol]

65. t_LThreonine
   L-Threonine [boundary] <-> L-Threonine [cytosol]

66. t_LTryptophan
   L-Tryptophan [boundary] <-> L-Tryptophan [cytosol]

67. t_LTyrosine
   L-Tyrosine [boundary] <-> L-Tyrosine [cytosol]

68. t_LValine
   L-Valine [boundary] <-> L-Valine [cytosol]

69. t_Maltose
   Maltose [boundary] <-> Maltose [cytosol]

70. t_Niacin
   Niacin [boundary] <-> Niacin [cytosol]

71. t_Ornithine
   Ornithine [boundary] <-> Ornithine [cytosol]

72. t_PPi
   PPi [boundary] <-> PPi [cytosol]

73. t_Pyridoxol
   Pyridoxol [boundary] <-> Pyridoxol [cytosol]

74. t_XAN
   XAN [boundary] <-> XAN [cytosol]

75. t_(R)3Hydroxybutanoate
   (R)-3-Hydroxybutanoate [boundary] <-> (R)-3-Hydroxybutanoate [cytosol]

76. t_1,3Propanediol
   1,3-Propanediol [boundary] <-> 1,3-Propanediol [cytosol]

77. t_5Deoxyadenosine
   5'-Deoxyadenosine [boundary] <-> 5'-Deoxyadenosine [cytosol]

78. t_Acetoacetate
   Acetoacetate [boundary] <-> Acetoacetate [cytosol]

79. t_BET
   BET [boundary] <-> BET [cytosol]

80. t_Calomide
   Calomide [boundary] <-> Calomide [cytosol]

81. t_Cbl
   Cbl [boundary] <-> Cbl [cytosol]

82. t_Citrate
   Citrate [boundary] <-> Citrate [cytosol]

83. t_CysGly
   Cys-Gly [boundary] <-> Cys-Gly [cytosol]

84. t_Dulcose
   Dulcose [boundary] <-> Dulcose [cytosol]

85. t_Glycine
   Glycine [boundary] <-> Glycine [cytosol]

86. t_Glycolaldehyde
   Glycolaldehyde [boundary] <-> Glycolaldehyde [cytosol]

87. t_LProline
   L-Proline [boundary] <-> L-Proline [cytosol]

88. t_Maltohexaose
   Maltohexaose [boundary] <-> Maltohexaose [cytosol]

89. t_Methanol
   Methanol [boundary] <-> Methanol [cytosol]

90. t_NAcetylDglucosamine
   N-Acetyl-D-glucosamine [boundary] <-> N-Acetyl-D-glucosamine [cytosol]

91. t_PM
   PM [boundary] <-> PM [cytosol]

92. t_Putrescine
   Putrescine [boundary] <-> Putrescine [cytosol]

93. t_Pyridoxal
   Pyridoxal [boundary] <-> Pyridoxal [cytosol]

94. t_Riboflavin
   Riboflavin [boundary] <-> Riboflavin [cytosol]

95. t_Sorbitol
   Sorbitol [boundary] <-> Sorbitol [cytosol]

96. t_Spermidine
   Spermidine [boundary] <-> Spermidine [cytosol]

97. t_Sucrose
   Sucrose [boundary] <-> Sucrose [cytosol]

98. t_Taurine
   Taurine [boundary] <-> Taurine [cytosol]

99. t_Thiamin
   Thiamin [boundary] <-> Thiamin [cytosol]

100. t_Thymidine
   Thymidine [boundary] <-> Thymidine [cytosol]

101. t_Thyminose
   Thyminose [boundary] <-> Thyminose [cytosol]

102. t_Uracil
   Uracil [boundary] <-> Uracil [cytosol]

103. t_Uridine
   Uridine [boundary] <-> Uridine [cytosol]

104. t_Mn2+
   Mn2+ [boundary] <-> Mn2+ [cytosol]

105. t_Formaldehyde
   Formaldehyde [boundary] <-> Formaldehyde [cytosol]

106. t_Fumarate
   Fumarate [boundary] <-> Fumarate [cytosol]

107. t_Oxidized glutathione
   Oxidized glutathione [boundary] <-> Oxidized glutathione [cytosol]

108. t_Adenine
   Adenine [boundary] <-> Adenine [cytosol]

109. t_Nicotinamide
   Nicotinamide [boundary] <-> Nicotinamide [cytosol]

110. t_4-Hydroxybenzoate
   4-Hydroxybenzoate [boundary] <-> 4-Hydroxybenzoate [cytosol]

111. t_Co2+
   Co2+ [boundary] <-> Co2+ [cytosol]

112. t_D-Glutamate
   D-Glutamate [boundary] <-> D-Glutamate [cytosol]

113. t_Nitrate
   Nitrate [boundary] <-> Nitrate [cytosol]

114. t_Chorismate
   Chorismate [boundary] <-> Chorismate [cytosol]

115. t_Folate
   Folate [boundary] <-> Folate [cytosol]

116. t_N-Acetyl-D-mannosamine
   N-Acetyl-D-mannosamine [boundary] <-> N-Acetyl-D-mannosamine [cytosol]

117. t_Siroheme
   Siroheme [boundary] <-> Siroheme [cytosol]

118. t_Selenate
   Selenate [boundary] <-> Selenate [cytosol]

119. t_Menaquinone 7
   Menaquinone 7 [boundary] <-> Menaquinone 7 [cytosol]

120. NADH dehydrogenase (menaquinone-7 & 4 protons), EC 1.6.5.3
   NADH [cytosol] + 5 H+ [cytosol] + Menaquinone 7 [cytosol] -> NAD [cytosol] + mql7 [cytosol] + 4 H+ [extracellularC]

121. NADH dehydrogenase (Menaquinone 7 & 2 protons)
   NADH [cytosol] + 3 H+ [cytosol] + Menaquinone 7 [cytosol] -> NAD [cytosol] + mql7 [cytosol] + 2 H+ [extracellularC]

122. t_2-Demethylmenaquinone 8
   2-Demethylmenaquinone 8 [boundary] <-> 2-Demethylmenaquinone 8 [cytosol]

123. NADH dehydrogenase (demethylmenaquinone-8 & 3 protons) (periplasm), EC 1.6.5.3
   NADH [cytosol] + 2-Demethylmenaquinone 8 [cytosol] + H+ [extracellularC] -> NAD [cytosol] + 2-Demethylmenaquinol 8 [cytosol]

124. NADH dehydrogenase (demethylmenaquinone-8 & 2.8 protons), EC 1.6.5.3
   NADH [cytosol] + 3.8 H+ [cytosol] + 2-Demethylmenaquinone 8 [cytosol] -> NAD [cytosol] + 2-Demethylmenaquinol 8 [cytosol] + 2.8 H+ [extracellularC]

125. t_Menaquinone 8
   Menaquinone 8 [boundary] <-> Menaquinone 8 [cytosol]

126. NADH dehydrogenase (menaquinone-8 & 3 protons) (periplasm), EC 1.6.5.3
   NADH [cytosol] + 4 H+ [cytosol] + Menaquinone 8 [cytosol] -> NAD [cytosol] + Menaquinol 8 [cytosol] + 3 H+ [extracellularC]

127. NADH dehydrogenase (menaquinone-8 & 2 protons), EC 1.6.5.3
   NADH [cytosol] + 3 H+ [cytosol] + Menaquinone 8 [cytosol] -> NAD [cytosol] + Menaquinol 8 [cytosol] + 2 H+ [extracellularC]

128. t_Ubiquinone-8
   Ubiquinone-8 [boundary] <-> Ubiquinone-8 [cytosol]

129. t_2-Oxobutyrate
   2-Oxobutyrate [boundary] <-> 2-Oxobutyrate [cytosol]

130. t_3MOP
   3MOP [boundary] <-> 3MOP [cytosol]

131. t_ABEE
   ABEE [boundary] <-> ABEE [cytosol]

132. t_Neu5Ac
   Neu5Ac [boundary] <-> Neu5Ac [cytosol]

133. t_Glycerol-3-phosphate
   Glycerol-3-phosphate [boundary] <-> Glycerol-3-phosphate [cytosol]

134. t_H+
   H+ [boundary] <-> H+ [cytosol]

135. t_indol
   indol [boundary] <-> indol [cytosol]

136. t_Nicotinamide ribonucleotide
   Nicotinamide ribonucleotide [boundary] <-> Nicotinamide ribonucleotide [cytosol]

137. t_PAN
   PAN [boundary] <-> PAN [cytosol]

138. t_Pyridoxal phosphate
   Pyridoxal phosphate [boundary] <-> Pyridoxal phosphate [cytosol]

139. t_Zn2+
   Zn2+ [boundary] <-> Zn2+ [cytosol]

140. t_1,2-Diacyl-sn-glycerol dioctadecanoyl
   1,2-Diacyl-sn-glycerol dioctadecanoyl [boundary] <-> 1,2-Diacyl-sn-glycerol dioctadecanoyl [cytosol]

141. t_meso-2,6-Diaminopimelate
   meso-2,6-Diaminopimelate [boundary] <-> meso-2,6-Diaminopimelate [cytosol]

142. t_L-Serine
   L-Serine [boundary] <-> L-Serine [cytosol]

143. t_D-Fructose
   D-Fructose [boundary] <-> D-Fructose [cytosol]

144. t_D-Mannose
   D-Mannose [boundary] <-> D-Mannose [cytosol]

145. t_Cholesterol
   Cholesterol [boundary] <-> Cholesterol [cytosol]

146. t_Oxalate
   Oxalate [boundary] <-> Oxalate [cytosol]

147. t_beta D-Galactose
   beta D-Galactose [boundary] <-> beta D-Galactose [cytosol]

148. t_L-Fucose
   L-Fucose [boundary] <-> L-Fucose [cytosol]

149. t_Arabinan
   Arabinan [boundary] <-> Arabinan [cytosol]

150. t_Starch
   Starch [boundary] <-> Starch [cytosol]

151. t_octanoate
   octanoate [boundary] <-> octanoate [cytosol]

152. t_Melibiose
   Melibiose [boundary] <-> Melibiose [cytosol]

153. t_Amylose
   Amylose [boundary] <-> Amylose [cytosol]

154. t_Raffinose_Melitose
   Melitose [boundary] <-> Melitose [cytosol]

155. t_Isovaleric_acid
   Isovaleric acid [boundary] <-> Isovaleric acid [cytosol]

156. t_H2O2
   H2O2 [boundary] <-> H2O2 [cytosol]

157. t_Nitric_oxide
   NO [boundary] <-> NO [cytosol]

158. NADH dehydrogenase (ubiquinone-8 & 3 protons) (periplasm), EC 1.6.5.3
   NADH [cytosol] + 4 H+ [cytosol] + Ubiquinone-8 [cytosol] -> NAD [cytosol] + Ubiquinol-8 [cytosol] + 3 H+ [extracellularC]

159. NADH:ubiquinone oxidoreductase, EC 1.6.5.3, 1.6.99.3
   QH2 [cytosol] -> Q [cytosol] + 2 H+ [extracellularC]

160. NADH dehydrogenase (ubiquinone-8 & 4 protons), EC 1.6.5.3
   NADH [cytosol] + 5 H+ [cytosol] + Ubiquinone-8 [cytosol] -> NAD [cytosol] + Ubiquinol-8 [cytosol] + 4 H+ [extracellularC]

161. NADH dehydrogenase (methylmenaquinone-7 & 4 protons), EC 1.6.5.3
   NADH [cytosol] + 5 H+ [cytosol] + methylmenaquinone 7 [cytosol] -> NAD [cytosol] + methymenaquinol 7 [cytosol] + 4 H+ [extracellularC]

162. NADH dehydrogenase (ubiquinone-8 & 3.5 protons), EC 1.6.5.3
   NADH [cytosol] + 4.5 H+ [cytosol] + Ubiquinone-8 [cytosol] -> NAD [cytosol] + Ubiquinol-8 [cytosol] + 3.5 H+ [extracellularC]

163. t_Sulfite
   Sulfite [boundary] <-> Sulfite [cytosol]

164. t_Nitrogen
   N2 [boundary] <-> N2 [cytosol]